Metabolic pathways - Periplaneta americana (American cockroach) (part 8 of 9)
KEGG pathway pame01100
Organism: Periplaneta americana (American cockroach) (Eukaryotes > Animals > Insects > other Insecta)
Derived from the reference map by orthology, which does not show that the pathway is active here.

[Further reactions]
- L-Noradrenaline <=> 3,4-Dihydroxymandelaldehyde. L-Noradrenaline + H2O + Oxygen <=> 3,4-Dihydroxymandelaldehyde + Ammonia + Hydrogen peroxide (R02532, EC 1.4.3.4). Catalysed by monoamine oxidase: 138693039, 138693362.
- 3,4-Dihydroxymandelaldehyde <=> L-Adrenaline. L-Adrenaline + H2O + Oxygen <=> 3,4-Dihydroxymandelaldehyde + Methylamine + Hydrogen peroxide (R02919, EC 1.4.3.4). Catalysed by monoamine oxidase: 138693039, 138693362.
- L-Metanephrine <=> 3-Methoxy-4-hydroxyphenylglycolaldehyde. L-Metanephrine + H2O + Oxygen <=> 3-Methoxy-4-hydroxyphenylglycolaldehyde + Hydrogen peroxide + Methylamine (R04894, EC 1.4.3.4). Catalysed by monoamine oxidase: 138693039, 138693362.
- 3,4-Dihydroxymandelaldehyde <=> 3,4-Dihydroxyphenylethyleneglycol. 3,4-Dihydroxyphenylethyleneglycol + NAD+ <=> 3,4-Dihydroxymandelaldehyde + NADH + H+ (R04880, EC 1.1.1.1). Catalysed by S-(hydroxymethyl)glutathione dehydrogenase / alcohol dehydrogenase: Fdh.
- L-Normetanephrine <=> 3-Methoxy-4-hydroxyphenylglycolaldehyde. L-Normetanephrine + H2O + Oxygen <=> 3-Methoxy-4-hydroxyphenylglycolaldehyde + Ammonia + Hydrogen peroxide (R04893, EC 1.4.3.4). Catalysed by monoamine oxidase: 138693039, 138693362.
- L-Glutamate 5-semialdehyde <=> L-Glutamate. L-Glutamate 5-semialdehyde + NAD+ + H2O <=> L-Glutamate + NADH + H+ (R00245, EC 1.2.1.88). Catalysed by 1-pyrroline-5-carboxylate dehydrogenase: P5CDh1.
- 3'-Phosphoadenylyl sulfate <=> Adenylyl sulfate. 3'-Phosphoadenylyl sulfate + H2O <=> Adenylyl sulfate + Orthophosphate (R00508, EC 3.1.3.7). Catalysed by 3'(2'), 5'-bisphosphate nucleotidase: 138699726; Golgi-resident PAP phosphatase: 138691293.
- D-Galactose <=> Galactitol. D-Galactose + NADH + H+ <=> Galactitol + NAD+ (R01093, EC 1.1.1.21). Catalysed by aldehyde reductase: 138692260, 138692263, 138694313, 138697593, 138697604, 138697608, 138697617, 138697624, 138697630, 138697637, 138697647, 138697655, 138697675, 138697696, 138697708, 138697725, 138697746.
- D-Galactose <=> Galactitol. D-Galactose + NADPH + H+ <=> Galactitol + NADP+ (R01095, EC 1.1.1.21). Catalysed by aldehyde reductase: 138692260, 138692263, 138694313, 138697593, 138697604, 138697608, 138697617, 138697624, 138697630, 138697637, 138697647, 138697655, 138697675, 138697696, 138697708, 138697725, 138697746.
- Lactose <=> alpha-D-Glucose + D-Galactose. Lactose + H2O <=> alpha-D-Glucose + D-Galactose (R01678, EC 3.2.1.23). Catalysed by beta-galactosidase: 138695354, 138696483.
- 1-Alkyl-2-acylglycerol <=> 1-Alkyl-2-acylglycerophosphoethanolamine. CDP-ethanolamine + 1-Alkyl-2-acylglycerol <=> CMP + 1-Alkyl-2-acylglycerophosphoethanolamine (R06364, EC 2.7.8.1). Catalysed by ethanolaminephosphotransferase: 138695791; choline/ethanolamine phosphotransferase: bbc.
- sn-Glycerol 3-phosphate <=> Glycerone phosphate. sn-Glycerol 3-phosphate + NAD+ <=> Glycerone phosphate + NADH + H+ (R00842, EC 1.1.1.8). Catalysed by glycerol-3-phosphate dehydrogenase (NAD+): Gpdh1 (138691083).
- sn-Glycerol 3-phosphate <=> Glycerol. ATP + Glycerol <=> ADP + sn-Glycerol 3-phosphate (R00847, EC 2.7.1.30). Catalysed by glycerol kinase: 138696273, Gk2 (138710614), Gk1 (138710956).
- sn-Glycerol 3-phosphate <=> Glycerone phosphate. sn-Glycerol 3-phosphate + FAD <=> Glycerone phosphate + FADH2 (R00848, EC 1.1.5.3). Catalysed by glycerol-3-phosphate dehydrogenase: Gpo1 (138711019).
- Acylglycerone phosphate <=> O-Alkylglycerone phosphate. Acylglycerone phosphate + Long-chain alcohol <=> O-Alkylglycerone phosphate + Long-chain acid anion (R04311, EC 2.5.1.26). Catalysed by alkyldihydroxyacetonephosphate synthase: Agps (138701646).
- 1-Alkyl-2-acetyl-sn-glycerol <=> 2-Acetyl-1-alkyl-sn-glycero-3-phosphocholine. CDP-choline + 1-Alkyl-2-acetyl-sn-glycerol <=> CMP + 2-Acetyl-1-alkyl-sn-glycero-3-phosphocholine (R04321, EC 2.7.8.2). Catalysed by choline/ethanolamine phosphotransferase: bbc.
- 2-Acetyl-1-alkyl-sn-glycero-3-phosphocholine <=> 1-Organyl-2-lyso-sn-glycero-3-phosphocholine. Acetyl-CoA + 1-Organyl-2-lyso-sn-glycero-3-phosphocholine <=> CoA + 2-Acetyl-1-alkyl-sn-glycero-3-phosphocholine (R03437, EC 2.3.1.67). Catalysed by lysophosphatidylcholine acyltransferase / lyso-PAF acetyltransferase: LPCAT (138703706).
- 1-Organyl-2-lyso-sn-glycero-3-phosphocholine <=> 1-Radyl-2-acyl-sn-glycero-3-phosphocholine. Acyl-CoA + 1-Organyl-2-lyso-sn-glycero-3-phosphocholine <=> CoA + 1-Radyl-2-acyl-sn-glycero-3-phosphocholine (R03438, EC 2.3.1.23). Catalysed by lysophosphatidylcholine acyltransferase / lyso-PAF acetyltransferase: LPCAT.
- 1-Organyl-2-lyso-sn-glycero-3-phosphocholine <=> 1-Radyl-2-acyl-sn-glycero-3-phosphocholine. 1-Radyl-2-acyl-sn-glycero-3-phosphocholine + H2O <=> 1-Organyl-2-lyso-sn-glycero-3-phosphocholine + Carboxylate (R07387, EC 3.1.1.4). Catalysed by secretory phospholipase A2: 138694784, 138697556, 138697568, 138709068, GXIVsPLA2; phospholipase B1, membrane-associated: 138708529; cytosolic phospholipase A2: 138709226; calcium-independent phospholipase A2: iPLA2-VIA.
- 2-Acetyl-1-alkyl-sn-glycero-3-phosphocholine <=> 1-Organyl-2-lyso-sn-glycero-3-phosphocholine. 2-Acetyl-1-alkyl-sn-glycero-3-phosphocholine + H2O <=> 1-Organyl-2-lyso-sn-glycero-3-phosphocholine + Acetate (R04452, EC 3.1.1.47). Catalysed by platelet-activating factor acetylhydrolase: 138690929; platelet-activating factor acetylhydrolase IB subunit alpha: Lis-1 (138701323); platelet-activating factor acetylhydrolase IB subunit beta/gamma: Paf-AHalpha (138694851).
- 1,2-Diacyl-sn-glycerol <=> Phosphatidate. ATP + 1,2-Diacyl-sn-glycerol <=> ADP + Phosphatidate (R02240, EC 2.7.1.107). Catalysed by diacylglycerol kinase (ATP): rdgA (138697784), 138699566, Dgkepsilon (138701832), Dgk (138705859), 138706753.
- N-Acetyl-D-glucosamine 6-phosphate <=> D-Glucosamine 6-phosphate. N-Acetyl-D-glucosamine 6-phosphate + H2O <=> D-Glucosamine 6-phosphate + Acetate (R02059, EC 3.5.1.25). Catalysed by N-acetylglucosamine-6-phosphate deacetylase: 138698352.
- cis-4-Hydroxy-D-proline <=> 1-Pyrroline-4-hydroxy-2-carboxylate. cis-4-Hydroxy-D-proline + Oxygen <=> 1-Pyrroline-4-hydroxy-2-carboxylate + Hydrogen peroxide (R04221, EC 1.4.3.3). Catalysed by D-amino-acid oxidase: Daao2.
- 3-(Methylthio)propanoate <=> 1,2-Dihydroxy-5-(methylthio)pent-1-en-3-one. 1,2-Dihydroxy-5-(methylthio)pent-1-en-3-one + Oxygen <=> 3-(Methylthio)propanoate + Formate + CO (R07363, EC 1.13.11.53). Catalysed by 1,2-dihydroxy-3-keto-5-methylthiopentene dioxygenase: Adi1.
- Phytic acid <=> 1-Diphosinositol pentakisphosphate. ATP + Phytic acid <=> ADP + 1-Diphosinositol pentakisphosphate (R05799, EC 2.7.4.24). Catalysed by inositol-hexakisphosphate/diphosphoinositol-pentakisphosphate 1-kinase: l(1)G0196 (138706786).
- 1-Diphosinositol pentakisphosphate <=> 1D-myo-Inositol 1,5-bis(diphosphate) 2,3,4,6-tetrakisphosphate. ATP + 1-Diphosinositol pentakisphosphate <=> ADP + 1D-myo-Inositol 1,5-bis(diphosphate) 2,3,4,6-tetrakisphosphate (R10548, EC 2.7.4.21). Catalysed by inositol-hexakisphosphate 5-kinase: 138703826, Ip6k (138712580).
- Phytic acid <=> 5-PP-InsP5. ATP + Phytic acid <=> ADP + 5-PP-InsP5 (R09087, EC 2.7.4.21). Catalysed by inositol-hexakisphosphate 5-kinase: 138703826, Ip6k.
- 5-PP-InsP5 <=> 1D-myo-Inositol 1,5-bis(diphosphate) 2,3,4,6-tetrakisphosphate. ATP + 5-PP-InsP5 <=> ADP + 1D-myo-Inositol 1,5-bis(diphosphate) 2,3,4,6-tetrakisphosphate (R08964, EC 2.7.4.24). Catalysed by inositol-hexakisphosphate/diphosphoinositol-pentakisphosphate 1-kinase: l(1)G0196.
- 1-Acylglycerol <=> 1-Acyl-sn-glycerol 3-phosphate. ATP + 1-Acylglycerol <=> ADP + 1-Acyl-sn-glycerol 3-phosphate (R02757, EC 2.7.1.94). Catalysed by acylglycerol kinase: Mulk (138715259).
- 1-Acylglycerol <=> 1,2-Diacyl-sn-glycerol. Acyl-CoA + 1-Acylglycerol <=> CoA + 1,2-Diacyl-sn-glycerol (R03755, EC 2.3.1.22). Catalysed by 2-acylglycerol O-acyltransferase 2: 138704710, 138705955, 138705957; 2-acylglycerol O-acyltransferase 1: 138692167, 138705583, 138705653.
- 1-Acylglycerol <=> 1,2-Diacyl-sn-glycerol. 2,3-Dehydroacyl-CoA + 1-Acylglycerol <=> CoA + 1,2-Diacyl-sn-glycerol (R03756, EC 2.3.1.22). Catalysed by 2-acylglycerol O-acyltransferase 2: 138704710, 138705955, 138705957; 2-acylglycerol O-acyltransferase 1: 138692167, 138705583, 138705653.
- Globotriaosylceramide <=> Globoside. H2O + Globoside <=> N-Acetyl-D-galactosamine + Globotriaosylceramide (R05963, EC 3.2.1.52). Catalysed by hexosaminidase: 138696861, Hexo2, Hexo1.
- Globoside <=> IV4-alpha-Gal-Gb4Cer. UDP-D-galactose + Globoside <=> UDP + IV4-alpha-Gal-Gb4Cer (R11376, EC 2.4.1.228). Catalysed by lactosylceramide 4-alpha-galactosyltransferase: 138702093, 138702094, 138702096, 138702100, 138702101, 138702103, 138702294, 138702328.
- NORint <=> NOR2 antigen. UDP-D-galactose + NORint <=> UDP + NOR2 antigen (R11377, EC 2.4.1.228). Catalysed by lactosylceramide 4-alpha-galactosyltransferase: 138702093, 138702094, 138702096, 138702100, 138702101, 138702103, 138702294, 138702328.
- GM2 <=> GM1. GM1 + H2O <=> GM2 + D-Galactose (R06010, EC 3.2.1.23). Catalysed by beta-galactosidase: 138695354, 138696483.
- GM3 <=> GM2. GM2 + H2O <=> GM3 + N-Acetyl-D-galactosamine (R06004, EC 3.2.1.52). Catalysed by hexosaminidase: 138696861, Hexo2, Hexo1.
- Phosphatidylethanolamine <=> Phosphatidate. Phosphatidylethanolamine + H2O <=> Ethanolamine + Phosphatidate (R02051, EC 3.1.4.4). Catalysed by phospholipase D1/2: Pld; phospholipase D3/4: 138703431.
- Phosphatidylethanolamine <=> Phosphatidylserine. Phosphatidylethanolamine + L-Serine <=> Phosphatidylserine + Ethanolamine (R07376, EC 2.7.8.29). Catalysed by phosphatidylserine synthase 2: 138706620.
- CDP-diacylglycerol <=> Phosphatidylglycerophosphate. CDP-diacylglycerol + sn-Glycerol 3-phosphate <=> CMP + Phosphatidylglycerophosphate (R01801, EC 2.7.8.5). Catalysed by CDP-diacylglycerol---glycerol-3-phosphate 3-phosphatidyltransferase: PGS1 (138701779).
- CDP-diacylglycerol + Phosphatidylglycerol <=> Cardiolipin. Phosphatidylglycerol + CDP-diacylglycerol <=> Cardiolipin + CMP (R02030, EC 2.7.8.41). Catalysed by cardiolipin synthase (CMP-forming): CLS (138699738).
- D-Glucose 6-phosphate <=> D-Glucose. ATP + D-Glucose <=> ADP + D-Glucose 6-phosphate (R00299, EC 2.7.1.1). Catalysed by hexokinase: Hex-A, 138698498, 138714769.
- D-Glucose 6-phosphate <=> D-Glucose. D-Glucose 6-phosphate + H2O <=> D-Glucose + Orthophosphate (R00303, EC 3.1.3.9). Catalysed by glucose-6-phosphatase: G6P.
- D-Glucose 6-phosphate <=> D-Fructose 6-phosphate (R00771, EC 5.3.1.9). Catalysed by glucose-6-phosphate isomerase: Pgi.
- D-Glucose 6-phosphate <=> 1D-myo-Inositol 3-phosphate (R07324, EC 5.5.1.4). Catalysed by myo-inositol-1-phosphate synthase: Inos (138712106).
- D-Ornithine <=> 5-Amino-2-oxopentanoic acid. D-Ornithine + H2O + Oxygen <=> 5-Amino-2-oxopentanoic acid + Ammonia + Hydrogen peroxide (R02457, EC 1.4.3.3). Catalysed by D-amino-acid oxidase: Daao2.
- Lactosylceramide <=> Glucosylceramide. Lactosylceramide + H2O <=> Glucosylceramide + D-Galactose (R03355, EC 3.2.1.23). Catalysed by beta-galactosidase: 138695354, 138696483.
- Lactosylceramide sulfate <=> Gangliotriaosylceramide-II3 sulfate. Gangliotriaosylceramide-II3 sulfate + H2O <=> Lactosylceramide sulfate + N-Acetyl-D-galactosamine (R12963, EC 3.2.1.52). Catalysed by hexosaminidase: 138696861, Hexo2, Hexo1.
- Glutathione <=> Cys-Gly. Glutathione + H2O <=> Cys-Gly + L-Glutamate (R00494, EC 3.4.19.13). Catalysed by gamma-glutamyltranspeptidase / glutathione hydrolase: 138694439, 138707589; gamma-glutamyltranspeptidase / glutathione hydrolase / leukotriene-C4 hydrolase: 138714818, 138714828, 138714829, 138714831.
- Cys-Gly <=> Glycine + L-Cysteine. Cys-Gly + H2O <=> L-Cysteine + Glycine (R00899, EC 3.4.11.1, 3.4.11.2). Catalysed by leucyl aminopeptidase: Dip-B (138697504); aminopeptidase N: 138691196, 138691197, 138700016, 138700019, 138700020, 138703095, 138704605, 138704606, 138704609; cytosol aminopeptidase: 138691358, 138695239, 138697934, 138698363, 138698364, 138698840, 138698841, 138713893.
- Glutathione <=> (5-L-Glutamyl)-L-amino acid. Glutathione + L-Amino acid <=> Cys-Gly + (5-L-Glutamyl)-L-amino acid (R01262, EC 2.3.2.2). Catalysed by gamma-glutamyltranspeptidase / glutathione hydrolase: 138694439, 138707589; gamma-glutamyltranspeptidase / glutathione hydrolase / leukotriene-C4 hydrolase: 138714818, 138714828, 138714829, 138714831.
- (5-L-Glutamyl)-L-amino acid <=> 5-Oxoproline. (5-L-Glutamyl)-L-amino acid <=> 5-Oxoproline + L-Amino acid (R03749, EC 4.3.2.9). Catalysed by gamma-glutamylcyclotransferase: 138699454, 138699457.
- Glutathione <=> R-S-Glutathione. RX + Glutathione <=> Halide + R-S-Glutathione (R03522, EC 2.5.1.18). Catalysed by glutathione S-transferase: 138690981, 138701912, 138710736, 138711647, 138711655, 138712143, 138712144, 138712173, 138712309, 138712310, 138712311, 138712312, 138712313, 138712314, 138712315, 138712316, 138712317, 138712318, gfzf (138712565), 138712574, 138712575, 138712577, 138712628, 138713064, 138713069, 138713070, 138713071, 138714809, GstT3 (138714810), 138714813; prostaglandin-H2 D-isomerase / glutathione transferase: 138698370, 138698979, 138698980.
- R-S-Glutathione <=> R-S-Cysteinylglycine. R-S-Glutathione + H2O <=> R-S-Cysteinylglycine + L-Glutamate (R03916, EC 2.3.2.2). Catalysed by gamma-glutamyltranspeptidase / glutathione hydrolase: 138694439, 138707589; gamma-glutamyltranspeptidase / glutathione hydrolase / leukotriene-C4 hydrolase: 138714818, 138714828, 138714829, 138714831.
- R-S-Cysteinylglycine <=> S-Substituted L-cysteine. R-S-Cysteinylglycine + H2O <=> S-Substituted L-cysteine + Glycine (R04951, EC 3.4.11.1, 3.4.11.2). Catalysed by leucyl aminopeptidase: Dip-B; aminopeptidase N: 138691196, 138691197, 138700016, 138700019, 138700020, 138703095, 138704605, 138704606, 138704609; cytosol aminopeptidase: 138691358, 138695239, 138697934, 138698363, 138698364, 138698840, 138698841, 138713893.
- Glutathione <=> 5-Oxoproline + Cys-Gly. Glutathione <=> Cys-Gly + 5-Oxoproline (R11861, EC 4.3.2.7). Catalysed by glutathione-specific gamma-glutamylcyclotransferase: 138698218, 138702017.
- Glutathione disulfide <=> Glutathione. Hydrogen peroxide + 2 Glutathione <=> Glutathione disulfide + 2 H2O (R00274, EC 1.11.1.9). Catalysed by glutathione peroxidase: 138702058.
- Glutathione disulfide <=> Glutathione. Insulin + 2 Glutathione <=> Reduced insulin + Glutathione disulfide (R02824, EC 1.8.4.2). Catalysed by protein-disulfide reductase (glutathione): 138699552.
- Glutathione disulfide <=> Glutathione. Protein dithiol + Glutathione disulfide <=> Protein disulfide + 2 Glutathione (R03915, EC 1.8.4.2). Catalysed by protein-disulfide reductase (glutathione): 138699552.
- Glutathione disulfide <=> Glutathione. 2 Glutathione + ROOH <=> Glutathione disulfide + H2O + ROH (R12578, EC 1.11.1.27). Catalysed by peroxiredoxin 6: Prx6a.
- Lc4Cer <=> IV2Fuc-Lc4Cer. GDP-L-fucose + Lc4Cer <=> GDP + IV2Fuc-Lc4Cer (R06156, EC 2.4.1.69). Catalysed by galactoside 2-L-fucosyltransferase 1/2: 138701382.
- (Gal)3 (Glc)1 (GlcNAc)1 (Cer)1 <=> Type IB glycolipid. GDP-L-fucose + G00038 <=> GDP + Type IB glycolipid (R06170, EC 2.4.1.69). Catalysed by galactoside 2-L-fucosyltransferase 1/2: 138701382.
- IV3Gala-nLc4-Cer <=> Type II B antigen. GDP-L-fucose + IV3Gala-nLc4-Cer <=> GDP + Type II B antigen (R06027, EC 2.4.1.-). Catalysed by galactoside 2-L-fucosyltransferase 1/2: 138701382.
- Paragloboside <=> IV2Fuc-nLc4Cer. GDP-L-fucose + Paragloboside <=> GDP + IV2Fuc-nLc4Cer (R06024, EC 2.4.1.69). Catalysed by galactoside 2-L-fucosyltransferase 1/2: 138701382.
- Paragloboside <=> IV4Gala-nLc4-Cer. UDP-D-galactose + Paragloboside <=> UDP + IV4Gala-nLc4-Cer (R11375, EC 2.4.1.228). Catalysed by lactosylceramide 4-alpha-galactosyltransferase: 138702093, 138702094, 138702096, 138702100, 138702101, 138702103, 138702294, 138702328.
- Dolichyl diphosphate <=> Dolichyl phosphate. Dolichyl diphosphate + H2O <=> Dolichyl phosphate + Orthophosphate (R01004, EC 3.6.1.43). Catalysed by dolichyldiphosphatase: 138691114.
- Peptide <=> L-Proline. Peptide + H2O <=> L-Proline + Peptide (R00135, EC 3.4.11.5). Catalysed by cytosol aminopeptidase: 138691358, 138695239, 138697934, 138698363, 138698364, 138698840, 138698841, 138713893.
- Pyridoxal <=> Pyridoxal phosphate. Pyridoxal phosphate + H2O <=> Pyridoxal + Orthophosphate (R00173, EC 3.1.3.74). Catalysed by pyridoxal phosphate phosphatase PHOSPHO2: 138712482.
- 4-Hydroxy-2-oxoglutarate <=> Glyoxylate. 4-Hydroxy-2-oxoglutarate <=> Pyruvate + Glyoxylate (R00470, EC 4.1.3.16). Catalysed by 4-hydroxy-2-oxoglutarate aldolase: 138697709.
- L-Asparagine <=> L-Aspartate. L-Asparagine + H2O <=> L-Aspartate + Ammonia (R00485, EC 3.5.1.1). Catalysed by L-asparaginase / beta-aspartyl-peptidase: 138706382.
- L-Asparagine <=> L-Aspartate. ATP + L-Aspartate + L-Glutamine + H2O <=> AMP + Diphosphate + L-Asparagine + L-Glutamate (R00578, EC 6.3.5.4). Catalysed by asparagine synthase (glutamine-hydrolysing): AsnS (138705246).
- IDP <=> IMP. IDP + H2O <=> IMP + Orthophosphate (R00961, EC 3.6.1.6, 3.6.1.64). Catalysed by ectonucleoside triphosphate diphosphohydrolase 5/6: NTPase; soluble calcium-activated nucleotidase 1: 138706067; U8 snoRNA-decapping enzyme: 138714890.
- ITP <=> IMP. ITP + H2O <=> IMP + Diphosphate (R00720, EC 3.6.1.66). Catalysed by XTP/dITP diphosphohydrolase: 138694660.
- ITP <=> IDP. ATP + IDP <=> ADP + ITP (R00722, EC 2.7.4.6). Catalysed by nucleoside-diphosphate kinase: nmdyn-D7, 138707848, awd, 138713338.
- Ethanol <=> Acetaldehyde. Ethanol + NADP+ <=> Acetaldehyde + NADPH + H+ (R00746, EC 1.1.1.2). Catalysed by alcohol dehydrogenase (NADP+): 138692955, 138699955, 138704553, 138704554, 138704555, 138704556, 138704558, 138704559.
- Ethanol <=> Acetaldehyde. Ethanol + NAD+ <=> Acetaldehyde + NADH + H+ (R00754, EC 1.1.1.1). Catalysed by S-(hydroxymethyl)glutathione dehydrogenase / alcohol dehydrogenase: Fdh.
- D-Sorbitol <=> D-Fructose. D-Sorbitol + NAD+ <=> D-Fructose + NADH + H+ (R00875, EC 1.1.1.14). Catalysed by L-iditol 2-dehydrogenase: 138708910.
- P1,P4-Bis(5'-uridyl) tetraphosphate <=> UTP. P1,P4-Bis(5'-uridyl) tetraphosphate + H2O <=> UTP + UMP (R00969, EC 3.6.1.17). Catalysed by bis(5'-nucleosidyl)-tetraphosphatase: Datp.
- Dolichyl phosphate D-mannose <=> GDP-mannose + Dolichyl phosphate. GDP-mannose + Dolichyl phosphate <=> GDP + Dolichyl phosphate D-mannose (R01009, EC 2.4.1.83). Catalysed by dolichol-phosphate mannosyltransferase: Dpm1 (138703482); dolichol-phosphate mannosyltransferase subunit 3: Dpm3 (138696772).
- D-Ribose <=> D-Ribose 5-phosphate. ATP + D-Ribose <=> ADP + D-Ribose 5-phosphate (R01051, EC 2.7.1.15). Catalysed by ribokinase: 138707575.
- ADP-ribose <=> D-Ribose 5-phosphate. ADP-ribose + H2O <=> AMP + D-Ribose 5-phosphate (R01054, EC 3.6.1.13). Catalysed by ADP-ribose diphosphatase / 8-oxo-dGDP phosphatase / ADP-D-ribose pyrophosphorylase: 138707781; ADP-ribose diphosphatase: 138694440.
- Histamine <=> L-Histidine. L-Histidine <=> Histamine + CO2 (R01167, EC 4.1.1.22). Catalysed by histidine decarboxylase: Hdc (138715224).
- P1,P4-Bis(5'-guanosyl) tetraphosphate <=> GTP. P1,P4-Bis(5'-guanosyl) tetraphosphate + H2O <=> GTP + GMP (R01232, EC 3.6.1.17). Catalysed by bis(5'-nucleosidyl)-tetraphosphatase: Datp.
- 2-Oxosuccinamate <=> Oxaloacetate. 2-Oxosuccinamate + H2O <=> Oxaloacetate + Ammonia (R00348, EC 3.5.1.3). Catalysed by omega-amidase: 138708154.
- Acyl-[acyl-carrier protein] <=> trans-2,3-Dehydroacyl-[acyl-carrier protein]. Acyl-[acyl-carrier protein] + NADP+ <=> trans-2,3-Dehydroacyl-[acyl-carrier protein] + NADPH + H+ (R01404, EC 1.3.1.-). Catalysed by fatty acid synthase, animal type: 138695368, 138695372, 138695710, 138696405, 138696406, 138703526, 138703527, 138703684, 138705729, 138710396, 138711949, 138711956, 138711961; mitochondrial enoyl-[acyl-carrier protein] reductase / trans-2-enoyl-CoA reductase: 138691148.
- D-Xylose <=> D-Xylonolactone. D-Xylose + NADP+ <=> D-Xylonolactone + NADPH + H+ (R01430, EC 1.1.1.179). Catalysed by dihydrodiol dehydrogenase / D-xylose 1-dehydrogenase (NADP): 138692916, 138693469, 138693470.
- D-Xylose <=> Xylitol. Xylitol + NADP+ <=> D-Xylose + NADPH + H+ (R01431, EC 1.1.1.21). Catalysed by aldehyde reductase: 138692260, 138692263, 138694313, 138697593, 138697604, 138697608, 138697617, 138697624, 138697630, 138697637, 138697647, 138697655, 138697675, 138697696, 138697708, 138697725, 138697746.
- D-Xylose <=> D-Xylulose (R01432, EC 5.3.1.5). Catalysed by xylose isomerase: 138713700.
- Cob(I)alamin <=> Cobamide coenzyme. ATP + Cob(I)alamin <=> Triphosphate + Cobamide coenzyme (R01492, EC 2.5.1.17). Catalysed by cob(I)alamin adenosyltransferase: 138715182.
- Deoxycytidine <=> dCMP. dCMP + H2O <=> Deoxycytidine + Orthophosphate (R01664, EC 3.1.3.5, 3.1.3.89). Catalysed by 5'-nucleotidase: 138696012, Nt5b; 5'-deoxynucleotidase: 138715316; 5'-nucleotidase: 138712174, 138712175.
- Deoxycytidine <=> dCMP. ATP + Deoxycytidine <=> ADP + dCMP (R01666, EC 2.7.1.145). Catalysed by deoxynucleoside kinase: dnk.
- Pyridoxal <=> Pyridoxamine. Pyridoxamine + H2O + Oxygen <=> Pyridoxal + Ammonia + Hydrogen peroxide (R01710, EC 1.4.3.5). Catalysed by pyridoxamine 5'-phosphate oxidase: 138701158.
- Pyridoxal <=> Pyridoxine. Pyridoxine + Oxygen <=> Pyridoxal + Hydrogen peroxide (R01711, EC 1.4.3.5). Catalysed by pyridoxamine 5'-phosphate oxidase: 138701158.
- (R)-S-Lactoylglutathione <=> (R)-Lactate. (R)-S-Lactoylglutathione + H2O <=> Glutathione + (R)-Lactate (R01736, EC 3.1.2.6). Catalysed by hydroxyacylglutathione hydrolase: tzn (138702086).
- D-Sorbitol <=> alpha-D-Glucose. D-Sorbitol + NADP+ <=> alpha-D-Glucose + NADPH + H+ (R01787, EC 1.1.1.21). Catalysed by aldehyde reductase: 138692260, 138692263, 138694313, 138697593, 138697604, 138697608, 138697617, 138697624, 138697630, 138697637, 138697647, 138697655, 138697675, 138697696, 138697708, 138697725, 138697746.
- Sedoheptulose <=> Sedoheptulose 7-phosphate. ATP + Sedoheptulose <=> ADP + Sedoheptulose 7-phosphate (R01844, EC 2.7.1.14). Catalysed by sedoheptulokinase: 138691138.
- D-Glucosamine <=> D-Glucosamine 6-phosphate. ATP + D-Glucosamine <=> ADP + D-Glucosamine 6-phosphate (R01961, EC 2.7.1.1). Catalysed by hexokinase: Hex-A, 138698498, 138714769.
- Imidazole-4-acetaldehyde <=> Imidazole-4-acetate. Imidazole-4-acetaldehyde + NAD+ + H2O <=> Imidazole-4-acetate + NADH + H+ (R04065, EC 1.2.1.3). Catalysed by aldehyde dehydrogenase (NAD+): 138701584, 138701756, Aldh, 138709088; aldehyde dehydrogenase family 7 member A1: Aldh7A1.
- N-Methylhistamine <=> Methylimidazole acetaldehyde. N-Methylhistamine + H2O + Oxygen <=> Methylimidazole acetaldehyde + Ammonia + Hydrogen peroxide (R04674, EC 1.4.3.4). Catalysed by monoamine oxidase: 138693039, 138693362.
- 5alpha-Pregnane-3,20-dione <=> Progesterone. 5alpha-Pregnane-3,20-dione + NADP+ <=> Progesterone + NADPH + H+ (R02208, EC 1.3.1.22). Catalysed by 3-oxo-5-alpha-steroid 4-dehydrogenase 3 / polyprenol reductase: 138700349.
- Prostaglandin H2 <=> Prostaglandin G2. Prostaglandin H2 + Acceptor + H2O <=> Prostaglandin G2 + Reduced acceptor (R00073, EC 1.14.99.1). Catalysed by prostaglandin-endoperoxide synthase 2: 138708540.
- Prostaglandin G2 <=> Arachidonate. Arachidonate + 2 Oxygen <=> Prostaglandin G2 (R01590, EC 1.14.99.1). Catalysed by prostaglandin-endoperoxide synthase 2: 138708540.
- Arachidonate <=> Phosphatidylcholine. Phosphatidylcholine + H2O <=> 1-Acyl-sn-glycero-3-phosphocholine + Arachidonate (R01317, EC 3.1.1.4). Catalysed by secretory phospholipase A2: 138694784, 138697556, 138697568, 138709068, GXIVsPLA2; phospholipase B1, membrane-associated: 138708529; cytosolic phospholipase A2: 138709226; calcium-independent phospholipase A2: iPLA2-VIA.
- Prostaglandin D2 <=> Prostaglandin H2. Prostaglandin H2 <=> Prostaglandin D2 (R02266, EC 5.3.99.2). Catalysed by prostaglandin-H2 D-isomerase / glutathione transferase: 138698370, 138698979, 138698980.
- Nicotinamide-beta-riboside <=> Nicotinamide. Nicotinamide-beta-riboside + Orthophosphate <=> Nicotinamide + alpha-D-Ribose 1-phosphate (R02294, EC 2.4.2.1). Catalysed by purine-nucleoside phosphorylase: 138713243, 138713244.
- Nicotinamide-beta-riboside <=> Nicotinamide D-ribonucleotide. Nicotinamide D-ribonucleotide + H2O <=> Nicotinamide-beta-riboside + Orthophosphate (R02323, EC 3.1.3.5). Catalysed by 5'-nucleotidase: 138696012, Nt5b; 5'-nucleotidase: 138712174, 138712175.
- Nicotinamide D-ribonucleotide <=> NAD+. ATP + Nicotinamide D-ribonucleotide <=> Diphosphate + NAD+ (R00137, EC 2.7.7.1, 2.7.7.18). Catalysed by nicotinamide mononucleotide adenylyltransferase: Nmnat.
- Nicotinamide-beta-riboside <=> Nicotinamide D-ribonucleotide. ATP + Nicotinamide-beta-riboside <=> ADP + Nicotinamide D-ribonucleotide (R02324, EC 2.7.1.22). Catalysed by nicotinamide/nicotinate riboside kinase: 138703693.
- Bilirubin <=> Bilirubin beta-diglucuronide. 2 UDP-glucuronate + Bilirubin <=> 2 UDP + Bilirubin beta-diglucuronide (R02389, EC 2.4.1.17). Catalysed by glucuronosyltransferase: 138691814, 138691818, 138691826, 138691832, 138691838, 138691846, 138691853, 138691859, 138691871, 138692570, 138692691, 138692692, 138693069, 138693070, 138693085, 138693157, 138693247, 138694559, 138695157, 138695158, 138695159, 138695160, 138695161, 138695162, 138695163, 138695990, 138699523, 138699558, 138699559, 138699627, 138699628, 138699629, 138699630, 138699631, 138699633, 138699634, 138699635, 138699636, 138699637, 138699638, 138699640, 138699641, 138699965, 138699966, 138699968, 138699969, 138699970, 138700415, 138702696, 138702697, 138702766, 138702939, 138703045, 138703096, 138703097, 138703098, 138703099, 138703100, 138703101, 138703102, 138703103, 138703104, 138703105, 138706514, 138706517, 138707450, 138707512, 138707578, 138707583, 138707599, 138707604, 138707610, 138707687, 138709562, 138710504, 138715119, 138716276.
- Bilirubin <=> Biliverdin. Bilirubin + NAD+ <=> Biliverdin + NADH + H+ (R02391, EC 1.3.1.24). Catalysed by biliverdin reductase / flavin reductase: 138704742, 138704751.
- Bilirubin <=> Biliverdin. Bilirubin + NADP+ <=> Biliverdin + NADPH + H+ (R02393, EC 1.3.1.24). Catalysed by biliverdin reductase / flavin reductase: 138704742, 138704751.
- Cysteamine <=> Hypotaurine. Cysteamine + Oxygen <=> Hypotaurine (R02467, EC 1.13.11.19). Catalysed by cysteamine dioxygenase: 138705207.
- Deoxyuridine <=> dUMP. ATP + Deoxyuridine <=> ADP + dUMP (R02099, EC 2.7.1.145, 2.7.1.21). Catalysed by thymidine kinase: 138701811; deoxynucleoside kinase: dnk.
- Deoxyuridine <=> dUMP. dUMP + H2O <=> Deoxyuridine + Orthophosphate (R02102, EC 3.1.3.5, 3.1.3.89). Catalysed by 5'-nucleotidase: 138696012, Nt5b; 5'-deoxynucleotidase: 138715316; 5'-nucleotidase: 138712174, 138712175.
- Deoxyuridine <=> Uracil. Deoxyuridine + Orthophosphate <=> Uracil + 2-Deoxy-D-ribose 1-phosphate (R02484, EC 2.4.2.3, 2.4.2.4, 2.4.2.1). Catalysed by uridine phosphorylase: 138700025; thymidine phosphorylase: 138696799; purine-nucleoside phosphorylase: 138713243, 138713244.
- Cinnamoyl-CoA <=> trans-Cinnamate. ATP + trans-Cinnamate + CoA <=> AMP + Diphosphate + Cinnamoyl-CoA (R02255, EC 6.2.1.12). Catalysed by 4-coumarate--CoA ligase: 138700155, 138700157, 138700160, 138700289, 138701979, 138701980, 138701981, 138701982, 138701983, 138701984, 138703334.
- (R)-Lactaldehyde <=> Methylglyoxal. (R)-Lactaldehyde + NAD+ <=> Methylglyoxal + NADH + H+ (R02527, EC 1.1.1.79). Catalysed by glyoxylate/hydroxypyruvate reductase: 138712095, 138712097, 138712111.
- (R)-S-Lactoylglutathione <=> Methylglyoxal. (R)-S-Lactoylglutathione <=> Glutathione + Methylglyoxal (R02530, EC 4.4.1.5). Catalysed by lactoylglutathione lyase: Glo1 (138703757).
- Prostaglandin F2alpha <=> Prostaglandin E2. Prostaglandin F2alpha + NADP+ <=> Prostaglandin E2 + NADPH + H+ (R02581, EC 1.1.1.184, 1.1.1.189). Catalysed by carbonyl reductase 1: 138704529, 138704530.
- Prostaglandin E2 <=> Prostaglandin H2. Prostaglandin H2 <=> Prostaglandin E2 (R02265, EC 5.3.99.3). Catalysed by microsomal prostaglandin-E synthase 2: Su(P) (138713145); cytosolic prostaglandin-E synthase: 138712481.
- N-Trimethyl-2-aminoethylphosphonate <=> CMP-N-trimethyl-2-aminoethylphosphonate. CTP + N-Trimethyl-2-aminoethylphosphonate <=> Diphosphate + CMP-N-trimethyl-2-aminoethylphosphonate (R02590, EC 2.7.7.15). Catalysed by choline-phosphate cytidylyltransferase: Pcyt2.
- CMP-N-trimethyl-2-aminoethylphosphonate <=> Diacylglyceryl-N-trimethyl-2-aminoethylphosphonate. CMP-N-trimethyl-2-aminoethylphosphonate + 1,2-Diacyl-sn-glycerol <=> CMP + Diacylglyceryl-N-trimethyl-2-aminoethylphosphonate (R04922, EC 2.7.8.2). Catalysed by choline/ethanolamine phosphotransferase: bbc.
- beta-D-Fructose 2,6-bisphosphate <=> beta-D-Fructose 6-phosphate. beta-D-Fructose 2,6-bisphosphate + H2O <=> beta-D-Fructose 6-phosphate + Orthophosphate (R02731, EC 3.1.3.46). Catalysed by 6-phosphofructo-2-kinase / fructose-2,6-biphosphatase 3: 138710982.
- beta-D-Fructose 6-phosphate <=> alpha-D-Glucose 6-phosphate. alpha-D-Glucose 6-phosphate <=> beta-D-Fructose 6-phosphate (R02740, EC 5.3.1.9). Catalysed by glucose-6-phosphate isomerase: Pgi.
- 2-Deoxy-D-ribose 1-phosphate <=> 2-Deoxy-D-ribose 5-phosphate (R02749, EC 5.4.2.7). Catalysed by phosphoglucomutase / phosphopentomutase: Pgm2a.
- 2-Deoxy-D-ribose 5-phosphate <=> D-Glyceraldehyde 3-phosphate. 2-Deoxy-D-ribose 5-phosphate <=> D-Glyceraldehyde 3-phosphate + Acetaldehyde (R01066, EC 4.1.2.4). Catalysed by deoxyribose-phosphate aldolase: Dera (138716281).
- 2-Deoxy-D-ribose 5-phosphate <=> Deoxyribose. 2-Deoxy-D-ribose 5-phosphate + ADP <=> Deoxyribose + ATP (R02750, EC 2.7.1.15). Catalysed by ribokinase: 138707575.
- 3-Oxoacyl-[acyl-carrier protein] <=> (3R)-3-Hydroxyacyl-[acyl-carrier protein]. (3R)-3-Hydroxyacyl-[acyl-carrier protein] + NADP+ <=> 3-Oxoacyl-[acyl-carrier protein] + NADPH + H+ (R02767, EC 1.1.1.100). Catalysed by 3-oxoacyl-[acyl-carrier protein] reductase: 138694249.
- P1,P4-Bis(5'-xanthosyl) tetraphosphate <=> XTP. P1,P4-Bis(5'-xanthosyl) tetraphosphate + H2O <=> XTP + Xanthosine 5'-phosphate (R02805, EC 3.6.1.17). Catalysed by bis(5'-nucleosidyl)-tetraphosphatase: Datp.
- XTP <=> Xanthosine 5'-phosphate. XTP + H2O <=> Xanthosine 5'-phosphate + Diphosphate (R02720, EC 3.6.1.66). Catalysed by XTP/dITP diphosphohydrolase: 138694660.
- 5-Hydroxyindoleacetaldehyde <=> Serotonin. Serotonin + H2O + Oxygen <=> 5-Hydroxyindoleacetaldehyde + Ammonia + Hydrogen peroxide (R02908, EC 1.4.3.4). Catalysed by monoamine oxidase: 138693039, 138693362.
- Pantetheine <=> Pantetheine 4'-phosphate. ATP + Pantetheine <=> ADP + Pantetheine 4'-phosphate (R02971, EC 2.7.1.33). Catalysed by type II pantothenate kinase: fbl.
- Leukotriene B4 <=> Leukotriene A4. Leukotriene A4 + H2O <=> Leukotriene B4 (R03057, EC 3.3.2.6). Catalysed by leukotriene-A4 hydrolase: 138699946.
- 3-Mercaptolactate <=> Mercaptopyruvate. 3-Mercaptolactate + NAD+ <=> Mercaptopyruvate + NADH + H+ (R03104, EC 1.1.1.27). Catalysed by L-lactate dehydrogenase: 138702688, 138703016.
- 4-Trimethylammoniobutanal <=> 4-Trimethylammoniobutanoate. 4-Trimethylammoniobutanal + NAD+ + H2O <=> 4-Trimethylammoniobutanoate + NADH + H+ (R03283, EC 1.2.1.3). Catalysed by aldehyde dehydrogenase (NAD+): 138701584, 138701756, Aldh, 138709088; aldehyde dehydrogenase family 7 member A1: Aldh7A1.
- 4-Trimethylammoniobutanoate <=> Carnitine. 4-Trimethylammoniobutanoate + 2-Oxoglutarate + Oxygen <=> Carnitine + Succinate + CO2 (R02397, EC 1.14.11.1). Catalysed by gamma-butyrobetaine dioxygenase: 138707690.
- Pseudouridine <=> Pseudouridine 5'-phosphate. ATP + Pseudouridine <=> ADP + Pseudouridine 5'-phosphate (R03315, EC 2.7.1.83). Catalysed by pseudouridylate synthase / pseudouridine kinase: 138704893.
- Protein lysine <=> Procollagen 5-hydroxy-L-lysine. Protein lysine + 2-Oxoglutarate + Oxygen <=> Procollagen 5-hydroxy-L-lysine + Succinate + CO2 (R03376, EC 1.14.11.4). Catalysed by procollagen-lysine,2-oxoglutarate 5-dioxygenase, invertebrate: Plod (138705872).
- Procollagen 5-hydroxy-L-lysine <=> 5-(D-Galactosyloxy)-L-lysine-procollagen. UDP-alpha-D-galactose + Procollagen 5-hydroxy-L-lysine <=> UDP + 5-(D-Galactosyloxy)-L-lysine-procollagen (R03380, EC 2.4.1.50). Catalysed by collagen beta-1,O-galactosyltransferase: 138716520.
- L-Hydroxylysine <=> 5-Phosphooxy-L-lysine. GTP + L-Hydroxylysine <=> GDP + 5-Phosphooxy-L-lysine (R03378, EC 2.7.1.81). Catalysed by hydroxylysine kinase: 138704492.
- 1-(1-Alkenyl)-sn-glycero-3-phosphoethanolamine <=> sn-Glycero-3-phosphoethanolamine. 1-(1-Alkenyl)-sn-glycero-3-phosphoethanolamine + H2O <=> Aldehyde + sn-Glycero-3-phosphoethanolamine (R03415, EC 3.3.2.2). Catalysed by alkenylglycerophosphocholine hydrolase: 138702883.
- N6,N6,N6-Trimethyl-L-lysine <=> (3S)-3-Hydroxy-N6,N6,N6-trimethyl-L-lysine. N6,N6,N6-Trimethyl-L-lysine + 2-Oxoglutarate + Oxygen <=> (3S)-3-Hydroxy-N6,N6,N6-trimethyl-L-lysine + Succinate + CO2 (R03451, EC 1.14.11.8). Catalysed by trimethyllysine dioxygenase: Tmlh (138709632).
